Degradation of aromatic compounds - Nocardia gipuzkoensis
KEGG pathway ngp01220
Organism: Nocardia gipuzkoensis (Prokaryotes > Bacteria > Actinomycetota > Nocardia)
Projected from a reference pathway through KEGG orthologs, so not all of it need apply to this organism.
Only part of this genome's gene assignments is listed here.
Class: Pathway map

Microorganisms are known to be capable of degrading diverse chemical substances including man-made chemicals in the environment that are mostly aromatic compounds. This diagram illustrates combination patterns of reaction modules for biodegradation of aromatic compounds, consisting of three main types of ring dihydroxylation modules, followed by meta- or ortho-cleavage modules, together with an optional preprocessing module for converting methyl group to carboxyl group on the aromatic ring.

Trans-cinnamate degradation, trans-cinnamate => acetyl-CoA (module M00545, complete in this genome)
Step 1: trans-Cinnamate => cis-3-(3-Carboxyethenyl)-3,5-cyclohexadiene-1,2-diol. trans-Cinnamate + Oxygen + NADH + H+ <=> cis-3-(3-Carboxyethenyl)-3,5-cyclohexadiene-1,2-diol + NAD+ (R06783, EC 1.14.12.19). Catalysed by 3-phenylpropionate/trans-cinnamate dioxygenase ferredoxin reductase component: LTT66_04930, LTT66_32715.
Step 2: cis-3-(3-Carboxyethenyl)-3,5-cyclohexadiene-1,2-diol => trans-2,3-Dihydroxycinnamate. Reaction R06785.
Step 3: From the substrate of step 1: trans-Cinnamate => trans-3-Hydroxycinnamate. Reaction R06781.
Step 4: trans-3-Hydroxycinnamate => trans-2,3-Dihydroxycinnamate. trans-3-Hydroxycinnamate + Oxygen + NADH + H+ <=> trans-2,3-Dihydroxycinnamate + H2O + NAD+ (R06787, EC 1.14.13.127). Catalysed by 3-(3-hydroxy-phenyl)propionate hydroxylase: LTT66_00655, LTT66_12840, LTT66_14750, LTT66_32845, LTT66_34685.
Step 5: trans-2,3-Dihydroxycinnamate => 2-Hydroxy-6-ketononatrienedioate. trans-2,3-Dihydroxycinnamate + Oxygen <=> 2-Hydroxy-6-ketononatrienedioate (R06788, EC 1.13.11.16). Catalysed by 2,3-dihydroxyphenylpropionate 1,2-dioxygenase: LTT66_34680.
Step 6: 2-Hydroxy-6-ketononatrienedioate => 2-Hydroxy-2,4-pentadienoate. 2-Hydroxy-6-ketononatrienedioate + H2O <=> 2-Hydroxy-2,4-pentadienoate + Fumarate (R06789, EC 3.7.1.14). Catalysed by 2-hydroxy-6-oxonona-2,4-dienedioate hydrolase: LTT66_14835, LTT66_34690, LTT66_34730.
Step 7: 2-Hydroxy-2,4-pentadienoate => 4-Hydroxy-2-oxopentanoate. 2-Hydroxy-2,4-pentadienoate + H2O <=> 4-Hydroxy-2-oxopentanoate (R02601, EC 4.2.1.80). Catalysed by 2-keto-4-pentenoate hydratase: LTT66_14760, LTT66_15375, LTT66_28985, LTT66_34610.
Step 8: 4-Hydroxy-2-oxopentanoate => Acetaldehyde. Acetaldehyde + Pyruvate <=> 4-Hydroxy-2-oxopentanoate (R00750, EC 4.1.3.39). Catalysed by 4-hydroxy 2-oxovalerate aldolase: dmpG (LTT66_15385), dmpG (LTT66_28995), dmpG (LTT66_34600).
Step 9: Acetaldehyde => Acetyl-CoA. Acetaldehyde + CoA + NAD+ <=> Acetyl-CoA + NADH + H+ (R00228, EC 1.2.1.10). Catalysed by acetaldehyde dehydrogenase: LTT66_15380, LTT66_28990, LTT66_34605.

Further reactions
- 2-Hydroxymuconate <=> gamma-Oxalocrotonate (R03966, EC 5.3.2.6). Catalysed by 4-oxalocrotonate tautomerase: LTT66_24535.
- 2-Hydroxymuconate semialdehyde => 2-Hydroxy-2,4-pentadienoate. 2-Hydroxy-2,4-pentadienoate + Formate <=> 2-Hydroxymuconate semialdehyde + H2O (R02604, EC 3.7.1.9). Catalysed by 2-hydroxymuconate-semialdehyde hydrolase: LTT66_32650.
- 2-Hydroxy-5-methyl-cis,cis-muconate <=> 2-Oxo-5-methyl-cis-muconate (R05389, EC 5.3.2.6). Catalysed by 4-oxalocrotonate tautomerase: LTT66_24535.
- 2-Hydroxy-5-methyl-cis,cis-muconic semialdehyde => 2-Hydroxy-cis-hex-2,4-dienoate. 2-Hydroxy-5-methyl-cis,cis-muconic semialdehyde + H2O <=> Formate + 2-Hydroxy-cis-hex-2,4-dienoate (R05865, EC 3.7.1.9). Catalysed by 2-hydroxymuconate-semialdehyde hydrolase: LTT66_32650.
- 4-Methylbenzyl alcohol => p-Tolualdehyde. 4-Methylbenzyl alcohol + NAD+ <=> p-Tolualdehyde + NADH + H+ (R05282, EC 1.1.1.90). Catalysed by aryl-alcohol dehydrogenase: LTT66_28955.
- 2-Methylbenzyl alcohol => 2-Methylbenzaldehyde. 2-Methylbenzyl alcohol + NAD+ <=> 2-Methylbenzaldehyde + NADH + H+ (R05348, EC 1.1.1.90). Catalysed by aryl-alcohol dehydrogenase: LTT66_28955.
- 3-Methylbenzyl alcohol => 3-Methylbenzaldehyde. 3-Methylbenzyl alcohol + NAD+ <=> 3-Methylbenzaldehyde + NADH + H+ (R05347, EC 1.1.1.90). Catalysed by aryl-alcohol dehydrogenase: LTT66_28955.
- 2,3-Dihydroxy-p-cumate => 2-Hydroxy-3-carboxy-6-oxo-7-methylocta-2,4-dienoate. 2,3-Dihydroxy-p-cumate + Oxygen <=> 2-Hydroxy-3-carboxy-6-oxo-7-methylocta-2,4-dienoate (R05248, EC 1.13.11.-). Catalysed by 2,3-dihydroxy-p-cumate/2,3-dihydroxybenzoate 3,4-dioxygenase: LTT66_32645.
- 2-Oxo-2,3-dihydrofuran-5-acetate => 3-Oxoadipate. 2-Oxo-2,3-dihydrofuran-5-acetate + H2O <=> 3-Oxoadipate (R02991, EC 3.1.1.24). Catalysed by 3-oxoadipate enol-lactonase: LTT66_07055.
- Benzyl alcohol => Benzaldehyde. Benzyl alcohol + NAD+ <=> Benzaldehyde + NADH + H+ (R01763, EC 1.1.1.90). Catalysed by aryl-alcohol dehydrogenase: LTT66_28955.
- 2-Hydroxycyclohexane-1-carbonyl-CoA => 2-Oxocyclohexane-1-carbonyl-CoA. 2-Hydroxycyclohexane-1-carbonyl-CoA + NAD+ <=> 2-Oxocyclohexane-1-carbonyl-CoA + NADH + H+ (R05582, EC 1.1.1.-). Catalysed by 2-hydroxycyclohexanecarboxyl-CoA dehydrogenase: fabG (LTT66_27830).
- Succinate + 2-Hydroxy-2,4-pentadienoate => 2-Hydroxy-6-oxonona-2,4-diene-1,9-dioate. 2-Hydroxy-2,4-pentadienoate + Succinate <=> 2-Hydroxy-6-oxonona-2,4-diene-1,9-dioate + H2O (R02603, EC 3.7.1.14). Catalysed by 2-hydroxy-6-oxonona-2,4-dienedioate hydrolase: LTT66_14835, LTT66_34690, LTT66_34730.
- 2-Carboxy-2,5-dihydro-5-oxofuran-2-acetate => 2-Oxo-2,3-dihydrofuran-5-acetate. 2-Carboxy-2,5-dihydro-5-oxofuran-2-acetate <=> 2-Oxo-2,3-dihydrofuran-5-acetate + CO2 (R03470, EC 4.1.1.44). Catalysed by 4-carboxymuconolactone decarboxylase: LTT66_31100, LTT66_34820, LTT66_35125.
- Cyclohexanone => epsilon-Caprolactone. Cyclohexanone + Oxygen + NADPH + H+ <=> epsilon-Caprolactone + NADP+ + H2O (R02231, EC 1.14.13.22). Catalysed by cyclohexanone monooxygenase: LTT66_27615.
- epsilon-Caprolactone => 6-Hydroxyhexanoic acid. epsilon-Caprolactone + H2O <=> 6-Hydroxyhexanoic acid (R03751, EC 3.1.1.83). Catalysed by epsilon-lactone hydrolase: LTT66_04385.
- 3,4-Dihydroxy-9,10-secoandrosta-1,3,5(10)-triene-9,17-dione => 3-Hydroxy-5,9,17-trioxo-4,5:9,10-disecoandrosta-1(10),2-dien-4-oate. 3,4-Dihydroxy-9,10-secoandrosta-1,3,5(10)-triene-9,17-dione + Oxygen <=> 3-Hydroxy-5,9,17-trioxo-4,5:9,10-disecoandrosta-1(10),2-dien-4-oate (R04597, EC 1.13.11.25). Catalysed by 3,4-dihydroxy-9,10-secoandrosta-1,3,5(10)-triene-9,17-dione 4,5-dioxygenase: LTT66_15420, LTT66_28770.
- 3-Hydroxy-5,9,17-trioxo-4,5:9,10-disecoandrosta-1(10),2-dien-4-oate => 3-[(3aS,4S,7aS)-7a-Methyl-1,5-dioxo-octahydro-1H-inden-4-yl]propanoate. 3-Hydroxy-5,9,17-trioxo-4,5:9,10-disecoandrosta-1(10),2-dien-4-oate + H2O <=> 3-[(3aS,4S,7aS)-7a-Methyl-1,5-dioxo-octahydro-1H-inden-4-yl]propanoate + (2Z,4Z)-2-Hydroxyhexa-2,4-dienoate (R09883, EC 3.7.1.17). Catalysed by 4,5:9,10-diseco-3-hydroxy-5,9,17-trioxoandrosta-1(10),2-diene-4-oate hydrolase: LTT66_00665, LTT66_14745, LTT66_15425.
- 2-Hydroxy-6-oxoocta-2,4,7-trienoate => Acrylic acid + 2-Hydroxy-2,4-pentadienoate. 2-Hydroxy-6-oxoocta-2,4,7-trienoate + H2O <=> 2-Hydroxy-2,4-pentadienoate + Acrylic acid (R05362, EC 3.7.1.9). Catalysed by 2-hydroxymuconate-semialdehyde hydrolase: LTT66_32650.
- (4R,7R)-4-Isopropenyl-7-methyl-2-oxo-oxepanone => (3R)-6-Hydroxy-3-isopropenyl-heptanoate. (4R,7R)-4-Isopropenyl-7-methyl-2-oxo-oxepanone + H2O <=> (3R)-6-Hydroxy-3-isopropenyl-heptanoate (R06390, EC 3.1.1.83). Catalysed by epsilon-lactone hydrolase: LTT66_04385.
- 3-(3-Hydroxyphenyl)propanoic acid => 3-(2,3-Dihydroxyphenyl)propanoate. 3-(3-Hydroxyphenyl)propanoic acid + Oxygen + NADH + H+ <=> 3-(2,3-Dihydroxyphenyl)propanoate + H2O + NAD+ (R06786, EC 1.14.13.127). Catalysed by 3-(3-hydroxy-phenyl)propionate hydroxylase: LTT66_00655, LTT66_12840, LTT66_14750, LTT66_32845, LTT66_34685.
- 3-(2,3-Dihydroxyphenyl)propanoate => 2-Hydroxy-6-oxonona-2,4-diene-1,9-dioate. 3-(2,3-Dihydroxyphenyl)propanoate + Oxygen <=> 2-Hydroxy-6-oxonona-2,4-diene-1,9-dioate (R04376, EC 1.13.11.16). Catalysed by 2,3-dihydroxyphenylpropionate 1,2-dioxygenase: LTT66_34680.
- Phenylpropanoate => cis-3-(Carboxy-ethyl)-3,5-cyclo-hexadiene-1,2-diol. Phenylpropanoate + Oxygen + NADH + H+ <=> cis-3-(Carboxy-ethyl)-3,5-cyclo-hexadiene-1,2-diol + NAD+ (R06782, EC 1.14.12.19). Catalysed by 3-phenylpropionate/trans-cinnamate dioxygenase ferredoxin reductase component: LTT66_04930, LTT66_32715.
- 1-Hydroxymethylnaphthalene => 1-Naphthaldehyde. 1-Hydroxymethylnaphthalene + NAD+ <=> 1-Naphthaldehyde + NADH + H+ (R06917, EC 1.1.1.1). Catalysed by S-(hydroxymethyl)glutathione dehydrogenase / alcohol dehydrogenase: LTT66_03425; alcohol dehydrogenase, propanol-preferring: LTT66_20670, LTT66_36100.
- (2-Naphthyl)methanol => 2-Naphthaldehyde. (2-Naphthyl)methanol + NAD+ <=> 2-Naphthaldehyde + NADH + H+ (R06927, EC 1.1.1.1). Catalysed by S-(hydroxymethyl)glutathione dehydrogenase / alcohol dehydrogenase: LTT66_03425; alcohol dehydrogenase, propanol-preferring: LTT66_20670, LTT66_36100.

Modules complete in this genome
- Trans-cinnamate degradation, trans-cinnamate => acetyl-CoA (M00545)
